AGORA2 Mobiluncus curtisii ATCC 43063: Vitamin B12 metabolism
Organism: Mobiluncus curtisii ATCC 43063
5 reactions.
Reactions are grouped by the subsystem they have in other AGORA2 strains.

- ATP + Cobinamide + H+ <=> Adenosyl cobinamide + triphosphate(5-) in the cytoplasm. Cobinamide adenyltransferase (EC 2.5.1.17), no gene assigned.
- Adenosyl cobinamide + ATP => Adenosyl cobinamide phosphate + ADP + H+ in the cytoplasm. Adenosyl cobinamide kinase (EC 2.7.1.156), no gene assigned.
- Adenosyl cobinamide phosphate + GTP + H+ => Adenosine-GDP-cobinamide + Diphosphate in the cytoplasm. Adenosyl cobinamide phosphate guanyltransferase (EC 2.7.1.156), no gene assigned.
- Adenosine-GDP-cobinamide + N1-(alpha-D-ribosyl)-5,6-dimethylbenzimidazole => Adenosylcobalamin + GMP + H+ in the cytoplasm. Adenosylcobalamin 5-phosphate synthase (EC 3.1.3.73), no gene assigned.
- N1-(5-Phospho-alpha-D-ribosyl)-5,6-dimethylbenzimidazole + H2O => phosphate + N1-(alpha-D-ribosyl)-5,6-dimethylbenzimidazole in the cytoplasm. alpha-ribazole 5-phosphate phosphatase (EC 3.1.3.-), no gene assigned.